Model Exported from COBRA Toolbox (emilpaulitz/PCM): MetaCyc:palmitate biosynthesis II (type II fatty acid synthase)
Organism: Arabidopsis thaliana
4 reactions and 1 gene.

- Adenosine 5-triphosphate [chloroplast] + Coenzyme A [chloroplast] + [FA0101] FA 16:0 [outerChloroplastEnvelopeMembrane] → Diphosphate, Pyrophosphate [chloroplast] + Adenosine 5-monophosphate [chloroplast] + [FA0705] CoA 16:0 [Palmitoyl-CoA] [outerChloroplastEnvelopeMembrane]. long chain fatty acyl-CoA synthetase (EC 6.2.1.3), encoded by LOC101249020. Rhea 30751, 30752; KEGG R01280; MetaNetX MNXR191008.
- Adenosine 5-triphosphate [chloroplast] + Coenzyme A [chloroplast] + [FA0101] FA 16:1(7Z) [chloroplastMembrane] → Diphosphate, Pyrophosphate [chloroplast] + Adenosine 5-monophosphate [chloroplast] + [FA0705] CoA 16:1(7Z) [cis-hexadec-7-enoyl-CoA] [chloroplastMembrane]. long chain fatty acyl-CoA synthetase (EC 6.2.1.3), encoded by LOC101249020. Rhea 30751, 30752; KEGG R01280; MetaNetX MNXR191008.
- Adenosine 5-triphosphate [chloroplast] + Coenzyme A [chloroplast] + [FA0101] FA 16:2(7Z,10Z) [chloroplastMembrane] → Diphosphate, Pyrophosphate [chloroplast] + Adenosine 5-monophosphate [chloroplast] + [FA0705] CoA 16:2(7Z,10Z) [(7Z,10Z)-Hexadecadienoyl-CoA] [chloroplastMembrane]. long chain fatty acyl-CoA synthetase (EC 6.2.1.3), encoded by LOC101249020. Rhea 30751, 30752; KEGG R01280; MetaNetX MNXR191008.
- Adenosine 5-triphosphate [chloroplast] + Coenzyme A [chloroplast] + [FA0101] FA 16:3(7Z,10Z,13Z) [chloroplastMembrane] → Diphosphate, Pyrophosphate [chloroplast] + Adenosine 5-monophosphate [chloroplast] + [FA0705] CoA 16:3(7Z,10Z,13Z) [(7Z,10Z,13Z)-Hexadecatrienoyl-CoA] [chloroplastMembrane]. long chain fatty acyl-CoA synthetase (EC 6.2.1.3), encoded by LOC101249020. Rhea 30751, 30752; KEGG R01280; MetaNetX MNXR191008.